One subsystem of bg11-EX_photon_e:5.41-1_b_sunrise_30Context_Model (extrevaro/e-merlin), a genome-scale metabolic model of an organism or community that the file does not name: 10 reactions and 12 genes.
The model file names no subsystems; reactions are grouped by the subsystem or pathway that their identifiers have in BiGG, VMH, KEGG or MetaCyc, so a group may be only a fragment of its pathway.

1. Ribose-5-phosphate isomerase, EC 5.3.1.6
   Alpha-D-Ribose 5-phosphate ⇌ D-Ribulose 5-phosphate  (cytosol)
   Genes: SGL_RS10960 or SGL_RS14580

2. Ribulose 5-phosphate 3-epimerase, EC 5.1.3.1
   D-Ribulose 5-phosphate ⇌ D-Xylulose 5-phosphate  (cytosol)
   Genes: SGL_RS09950

3. Transketolase, EC 2.2.1.1
   Alpha-D-Ribose 5-phosphate + D-Xylulose 5-phosphate ⇌ Glyceraldehyde 3-phosphate + Sedoheptulose 7-phosphate  (cytosol)
   Genes: SGL_RS05660

4. Transaldolase, EC 2.2.1.2
   Glyceraldehyde 3-phosphate + Sedoheptulose 7-phosphate ⇌ D-Erythrose 4-phosphate + D-Fructose 6-phosphate  (cytosol)
   Genes: SGL_RS03080

5. Sedoheptulose 1,7-bisphosphate D-glyceraldehyde-3-phosphate-lyase, EC 4.1.2, 4.1.2.13
   Sedoheptulose 1,7-bisphosphate ⇌ D-Erythrose 4-phosphate + Dihydroxyacetone phosphate  (cytosol)
   Genes: SGL_RS11345 or SGL_RS13385

6. Transketolase, EC 2.2.1.1
   D-Erythrose 4-phosphate + D-Xylulose 5-phosphate ⇌ Glyceraldehyde 3-phosphate + D-Fructose 6-phosphate  (cytosol)
   Genes: SGL_RS05660

7. Phosphofructokinase (s7p), EC 2.7.1, 2.7.1.11
   ATP C10H12N5O13P3 + Sedoheptulose 7-phosphate → ADP C10H12N5O10P2 + H+ + Sedoheptulose 1,7-bisphosphate  (cytosol)
   Genes: SGL_RS03255 or SGL_RS16400

8. Sedoheptulose-bisphosphatase, EC 3.1.3.11, 3.1.3.37
   H2O + Sedoheptulose 1,7-bisphosphate → Phosphate + Sedoheptulose 7-phosphate  (cytosol)
   Genes: SGL_RS09170

9. 6-phosphogluconolactonase, EC 3.1.1.31
   H2O + 6-phospho-D-glucono-1,5-lactone → H+ + 6-Phospho-D-gluconate  (cytosol)
   Genes: SGL_RS17560

10. Phosphogluconate dehydrogenase, EC 1.1.1.351, 1.1.1.44
   Nicotinamide adenine dinucleotide phosphate + 6-Phospho-D-gluconate → Nicotinamide adenine dinucleotide phosphate - reduced + CO2 + D-Ribulose 5-phosphate  (cytosol)
   Genes: SGL_RS12985

Genes: SGL_RS11345, SGL_RS13385, SGL_RS12985, SGL_RS09950, SGL_RS03080, SGL_RS10960, SGL_RS14580, SGL_RS17560, SGL_RS05660, SGL_RS09170, SGL_RS03255, SGL_RS16400

Subsystem: Pentose phosphate pathway